# DNA replication - Escherichia coli O157:H7 EC4115 (EHEC)
KEGG pathway ecf03030
Organism: Escherichia coli O157:H7 EC4115 (EHEC) (Prokaryotes > Bacteria > Enterobacteria > Escherichia)
The steps and any description are KEGG's general ones. This genome's genes are matched to them by orthology.
Class: Genetic Information Processing > Replication and repair

A complex network of interacting proteins and enzymes is required for DNA replication. Generally, DNA replication follows a multistep enzymatic pathway. At the DNA replication fork, a DNA helicase (DnaB or MCM complex) precedes the DNA synthetic machinery and unwinds the duplex parental DNA in cooperation with the SSB or RPA. On the leading strand, replication occurs continuously in a 5 to 3 direction, whereas on the lagging strand, DNA replication occurs discontinuously by synthesis and joining of short Okazaki fragments. In prokaryotes, the leading strand replication apparatus consists of a DNA polymerase (pol III core), a sliding clamp (beta), and a clamp loader (gamma delta complex). The DNA primase (DnaG) is needed to form RNA primers. Normally, during replication of the lagging-strand DNA template, an RNA primer is removed either by an RNase H or by the 5 to 3 exonuclease activity of DNA pol I, and the DNA ligase joins the Okazaki fragments. In eukaryotes, three DNA polymerases (alpha, delta, and epsilon) have been identified. DNA primase forms a permanent complex with DNA polymerase alpha. PCNA and RFC function as a clamp and a clamp loader. FEN 1 and RNase H1 remove the RNA from the Okazaki fragments and DNA ligase I joins the DNA.

## Genes
* holE (ECH74115_2577): DNA polymerase III, theta subunit [K02345; EC 2.7.7.7]
* dnaQ (ECH74115_0227): DNA polymerase III, epsilon subunit [K02342; EC 2.7.7.7]
* dnaE (ECH74115_0194): DNA polymerase III, alpha subunit [K02337; EC 2.7.7.7]
* dnaX (ECH74115_0561): DNA polymerase III, tau subunit [K02343; EC 2.7.7.7]
* holB (ECH74115_1478): DNA polymerase III, delta' subunit [K02341; EC 2.7.7.7]
* holA (ECH74115_0729): DNA polymerase III, delta subunit [K02340; EC 2.7.7.7]
* holD (ECH74115_5884): DNA polymerase III, psi subunit [K02344; EC 2.7.7.7]
* holC (ECH74115_5780): DNA polymerase III, chi subunit [K02339; EC 2.7.7.7]
* dnaN (ECH74115_5129): DNA polymerase III, beta subunit [K02338; EC 2.7.7.7]
* ECH74115_2920: replicative DNA helicase [K02314; EC 5.6.2.3]
* dnaB (ECH74115_5554): replicative DNA helicase [K02314; EC 5.6.2.3]
* dnaG (ECH74115_4378): DNA primase [K02316; EC 2.7.7.101]
* ssb (ECH74115_5562): single-stranded DNA-binding protein [K03111]
* ECH74115_B0066: single-strand binding protein [K03111]
* rnhA (ECH74115_0225): ribonuclease H [K03469; EC 3.1.26.4]
* rnhB (ECH74115_0193): ribonuclease HII [K03470; EC 3.1.26.4]
* polA (ECH74115_5306): DNA polymerase I [K02335; EC 2.7.7.7]
* ligA (ECH74115_3642): DNA ligase, NAD-dependent [K01972; EC 6.5.1.2]
* ligB (ECH74115_5017): NAD(+)-dependent DNA ligase LigB [K01972; EC 6.5.1.2]
